UTP and CTP de novo biosynthesis in an organism or community that the file does not name
Subsystem of output_orthofinder_from_IAI1 (PaulineGHG/aucomana), a genome-scale metabolic model of an organism or community that the file does not name. It holds 3 reactions and 4 genes.

1. cytidylate kinase (RXN-12002)
   ATP + UMP → ADP + UDP  (cytosol)
   Genes: (UTI89_C0186) or (UTI89_C0981)

2. multifunctional nucleoside diphosphate kinase and apyrimidinic endonuclease and 3'-phosphodiesterase (UDPKIN-RXN)
   UDP + ATP → UTP + ADP  (cytosol)
   Genes: UTI89_C2840

3. CTP synthetase (CTPSYN-RXN)
   ATP + L-glutamine + UTP + H2O → 2 H+ + ADP + phosphate + CTP + L-glutamate  (cytosol)
   Genes: UTI89_C3149

Genes: UTI89_C3149, UTI89_C0186, UTI89_C0981, UTI89_C2840